Pathway: Biosynthesis of unsaturated fatty acids - Rickettsia amblyommatis GAT-30V
KEGG pathway ram01040
Organism: Rickettsia amblyommatis GAT-30V (Prokaryotes > Bacteria > Alphaproteobacteria > Rickettsia)
The steps and any description are KEGG's general ones. This genome's genes are matched to them by orthology.
Class: Metabolism > Lipid metabolism

## Reactions
  Stearoyl-CoA => Oleoyl-CoA. Stearoyl-CoA + 2 Ferrocytochrome b5 + Oxygen + 2 H+ <=> Oleoyl-CoA + 2 Ferricytochrome b5 + 2 H2O (R02222, EC 1.14.19.1). Catalysed by stearoyl-CoA desaturase (Delta-9 desaturase): MCE_00955.
  Palmitoyl-CoA => Palmitoleoyl-CoA. Palmitoyl-CoA + 2 Ferrocytochrome b5 + Oxygen + 2 H+ <=> Palmitoleoyl-CoA + 2 Ferricytochrome b5 + 2 H2O (R12173, EC 1.14.19.1). Catalysed by stearoyl-CoA desaturase (Delta-9 desaturase): MCE_00955.
